ME_matrix_GlcAer_WT (opencobra/cobratoolbox): Reactions with no subsystem (part 225 of 494)
Organism: an organism or community that the file does not name
61636 reactions.

- 156 EF-G.GTP + 11 EF-Tu.GTP.ala1-tRNA + 4 EF-Tu.GTP.ala2-tRNA + 5 EF-Tu.GTP.arg1-tRNA + EF-Tu.GTP.argU-tRNA + 4 EF-Tu.GTP.asn1-tRNA + 4 EF-Tu.GTP.asp1-tRNA + 3 EF-Tu.GTP.cysT-tRNA + 4 EF-Tu.GTP.gln1-tRNA + 2 EF-Tu.GTP.gln2-tRNA + 4 EF-Tu.GTP.glu1-tRNA + 6 EF-Tu.GTP.gly1-tRNA + EF-Tu.GTP.glyT-tRNA + 3 EF-Tu.GTP.hisR-tRNA + 14 EF-Tu.GTP.ile1-tRNA + 3 EF-Tu.GTP.ile2-tRNA + 7 EF-Tu.GTP.leu1-tRNA + EF-Tu.GTP.leu2-tRNA + 7 EF-Tu.GTP.leuU-tRNA + 2 EF-Tu.GTP.leuW-tRNA + 8 EF-Tu.GTP.leuZ-tRNA + 4 EF-Tu.GTP.lys1-tRNA + 2 EF-Tu.GTP.met1-tRNA + 9 EF-Tu.GTP.phe1-tRNA + 2 EF-Tu.GTP.pro1-tRNA + 3 EF-Tu.GTP.proL-tRNA + EF-Tu.GTP.proM-tRNA + 3 EF-Tu.GTP.ser1-tRNA + 2 EF-Tu.GTP.ser2-tRNA + EF-Tu.GTP.ser3-tRNA + 2 EF-Tu.GTP.serT-tRNA + 4 EF-Tu.GTP.serV-tRNA + 3 EF-Tu.GTP.thr1-tRNA + 4 EF-Tu.GTP.thr3-tRNA + 2 EF-Tu.GTP.thrU-tRNA + 4 EF-Tu.GTP.trpT-tRNA + 5 EF-Tu.GTP.tyr1-tRNA + 4 EF-Tu.GTP.val1-tRNA + 3 EF-Tu.GTP.val2-tRNA + 4 EF-Tu.GTP.val3-tRNA + 780 mg2 + rib_ini_b3577_1 -> rib_70_elo1_b3577_1_cplx. tl_elo_b3577_1_rib1, no gene assigned.
- 155 H2O + rib_70_elo1_b3577_1_cplx -> 155 EF-G.GDP + 155 EF-Tu.GDP + 10 ala1_tRNA + 4 ala2_tRNA + 5 arg1_tRNA + argU_tRNA + 4 asn1_tRNA + 4 asp1_tRNA + 3 cysT_tRNA + fmet_tRNA + 4 gln1_tRNA + 2 gln2_tRNA + 4 glu1_tRNA + 6 gly1_tRNA + glyT_tRNA + 310 H+ + 3 hisR_tRNA + 14 ile1_tRNA + 3 ile2_tRNA + 7 leu1_tRNA + leu2_tRNA + 7 leuU_tRNA + 2 leuW_tRNA + 8 leuZ_tRNA + 4 lys1_tRNA + 2 met1_tRNA + 780 mg2 + 9 phe1_tRNA + 310 Phosphate + 2 pro1_tRNA + 3 proL_tRNA + proM_tRNA + rib_70_elo2_b3577_1_cplx + 3 ser1_tRNA + 2 ser2_tRNA + ser3_tRNA + 2 serT_tRNA + 4 serV_tRNA + 3 thr1_tRNA + 4 thr3_tRNA + 2 thrU_tRNA + 4 trpT_tRNA + 5 tyr1_tRNA + 4 val1_tRNA + 3 val2_tRNA + 4 val3_tRNA. tl_elo_b3577_1_rib2, no gene assigned.
- 624 EF-G.GTP + 44 EF-Tu.GTP.ala1-tRNA + 16 EF-Tu.GTP.ala2-tRNA + 20 EF-Tu.GTP.arg1-tRNA + 4 EF-Tu.GTP.argU-tRNA + 16 EF-Tu.GTP.asn1-tRNA + 16 EF-Tu.GTP.asp1-tRNA + 12 EF-Tu.GTP.cysT-tRNA + 16 EF-Tu.GTP.gln1-tRNA + 8 EF-Tu.GTP.gln2-tRNA + 16 EF-Tu.GTP.glu1-tRNA + 24 EF-Tu.GTP.gly1-tRNA + 4 EF-Tu.GTP.glyT-tRNA + 12 EF-Tu.GTP.hisR-tRNA + 56 EF-Tu.GTP.ile1-tRNA + 12 EF-Tu.GTP.ile2-tRNA + 28 EF-Tu.GTP.leu1-tRNA + 4 EF-Tu.GTP.leu2-tRNA + 28 EF-Tu.GTP.leuU-tRNA + 8 EF-Tu.GTP.leuW-tRNA + 32 EF-Tu.GTP.leuZ-tRNA + 16 EF-Tu.GTP.lys1-tRNA + 8 EF-Tu.GTP.met1-tRNA + 36 EF-Tu.GTP.phe1-tRNA + 8 EF-Tu.GTP.pro1-tRNA + 12 EF-Tu.GTP.proL-tRNA + 4 EF-Tu.GTP.proM-tRNA + 12 EF-Tu.GTP.ser1-tRNA + 8 EF-Tu.GTP.ser2-tRNA + 4 EF-Tu.GTP.ser3-tRNA + 8 EF-Tu.GTP.serT-tRNA + 16 EF-Tu.GTP.serV-tRNA + 12 EF-Tu.GTP.thr1-tRNA + 16 EF-Tu.GTP.thr3-tRNA + 8 EF-Tu.GTP.thrU-tRNA + 16 EF-Tu.GTP.trpT-tRNA + 20 EF-Tu.GTP.tyr1-tRNA + 16 EF-Tu.GTP.val1-tRNA + 12 EF-Tu.GTP.val2-tRNA + 16 EF-Tu.GTP.val3-tRNA + 3120 mg2 + rib_ini_b3577_4 -> rib_70_elo1_b3577_4_cplx. tl_elo_b3577_4_rib1, no gene assigned.
- 620 H2O + rib_70_elo1_b3577_4_cplx -> 620 EF-G.GDP + 620 EF-Tu.GDP + 40 ala1_tRNA + 16 ala2_tRNA + 20 arg1_tRNA + 4 argU_tRNA + 16 asn1_tRNA + 16 asp1_tRNA + 12 cysT_tRNA + 4 fmet_tRNA + 16 gln1_tRNA + 8 gln2_tRNA + 16 glu1_tRNA + 24 gly1_tRNA + 4 glyT_tRNA + 1240 H+ + 12 hisR_tRNA + 56 ile1_tRNA + 12 ile2_tRNA + 28 leu1_tRNA + 4 leu2_tRNA + 28 leuU_tRNA + 8 leuW_tRNA + 32 leuZ_tRNA + 16 lys1_tRNA + 8 met1_tRNA + 3120 mg2 + 36 phe1_tRNA + 1240 Phosphate + 8 pro1_tRNA + 12 proL_tRNA + 4 proM_tRNA + rib_70_elo2_b3577_4_cplx + 12 ser1_tRNA + 8 ser2_tRNA + 4 ser3_tRNA + 8 serT_tRNA + 16 serV_tRNA + 12 thr1_tRNA + 16 thr3_tRNA + 8 thrU_tRNA + 16 trpT_tRNA + 20 tyr1_tRNA + 16 val1_tRNA + 12 val2_tRNA + 16 val3_tRNA. tl_elo_b3577_4_rib2, no gene assigned.
- 1404 EF-G.GTP + 99 EF-Tu.GTP.ala1-tRNA + 36 EF-Tu.GTP.ala2-tRNA + 45 EF-Tu.GTP.arg1-tRNA + 9 EF-Tu.GTP.argU-tRNA + 36 EF-Tu.GTP.asn1-tRNA + 36 EF-Tu.GTP.asp1-tRNA + 27 EF-Tu.GTP.cysT-tRNA + 36 EF-Tu.GTP.gln1-tRNA + 18 EF-Tu.GTP.gln2-tRNA + 36 EF-Tu.GTP.glu1-tRNA + 54 EF-Tu.GTP.gly1-tRNA + 9 EF-Tu.GTP.glyT-tRNA + 27 EF-Tu.GTP.hisR-tRNA + 126 EF-Tu.GTP.ile1-tRNA + 27 EF-Tu.GTP.ile2-tRNA + 63 EF-Tu.GTP.leu1-tRNA + 9 EF-Tu.GTP.leu2-tRNA + 63 EF-Tu.GTP.leuU-tRNA + 18 EF-Tu.GTP.leuW-tRNA + 72 EF-Tu.GTP.leuZ-tRNA + 36 EF-Tu.GTP.lys1-tRNA + 18 EF-Tu.GTP.met1-tRNA + 81 EF-Tu.GTP.phe1-tRNA + 18 EF-Tu.GTP.pro1-tRNA + 27 EF-Tu.GTP.proL-tRNA + 9 EF-Tu.GTP.proM-tRNA + 27 EF-Tu.GTP.ser1-tRNA + 18 EF-Tu.GTP.ser2-tRNA + 9 EF-Tu.GTP.ser3-tRNA + 18 EF-Tu.GTP.serT-tRNA + 36 EF-Tu.GTP.serV-tRNA + 27 EF-Tu.GTP.thr1-tRNA + 36 EF-Tu.GTP.thr3-tRNA + 18 EF-Tu.GTP.thrU-tRNA + 36 EF-Tu.GTP.trpT-tRNA + 45 EF-Tu.GTP.tyr1-tRNA + 36 EF-Tu.GTP.val1-tRNA + 27 EF-Tu.GTP.val2-tRNA + 36 EF-Tu.GTP.val3-tRNA + 7020 mg2 + rib_ini_b3577_9 -> rib_70_elo1_b3577_9_cplx. tl_elo_b3577_9_rib1, no gene assigned.
- 1395 H2O + rib_70_elo1_b3577_9_cplx -> 1395 EF-G.GDP + 1395 EF-Tu.GDP + 90 ala1_tRNA + 36 ala2_tRNA + 45 arg1_tRNA + 9 argU_tRNA + 36 asn1_tRNA + 36 asp1_tRNA + 27 cysT_tRNA + 9 fmet_tRNA + 36 gln1_tRNA + 18 gln2_tRNA + 36 glu1_tRNA + 54 gly1_tRNA + 9 glyT_tRNA + 2790 H+ + 27 hisR_tRNA + 126 ile1_tRNA + 27 ile2_tRNA + 63 leu1_tRNA + 9 leu2_tRNA + 63 leuU_tRNA + 18 leuW_tRNA + 72 leuZ_tRNA + 36 lys1_tRNA + 18 met1_tRNA + 7020 mg2 + 81 phe1_tRNA + 2790 Phosphate + 18 pro1_tRNA + 27 proL_tRNA + 9 proM_tRNA + rib_70_elo2_b3577_9_cplx + 27 ser1_tRNA + 18 ser2_tRNA + 9 ser3_tRNA + 18 serT_tRNA + 36 serV_tRNA + 27 thr1_tRNA + 36 thr3_tRNA + 18 thrU_tRNA + 36 trpT_tRNA + 45 tyr1_tRNA + 36 val1_tRNA + 27 val2_tRNA + 36 val3_tRNA. tl_elo_b3577_9_rib2, no gene assigned.
- 5088 EF-G.GTP + 384 EF-Tu.GTP.ala1-tRNA + 192 EF-Tu.GTP.ala2-tRNA + 84 EF-Tu.GTP.arg1-tRNA + 12 EF-Tu.GTP.argU-tRNA + 12 EF-Tu.GTP.argX-tRNA + 108 EF-Tu.GTP.asn1-tRNA + 144 EF-Tu.GTP.asp1-tRNA + 36 EF-Tu.GTP.cysT-tRNA + 48 EF-Tu.GTP.gln1-tRNA + 48 EF-Tu.GTP.gln2-tRNA + 72 EF-Tu.GTP.glu1-tRNA + 312 EF-Tu.GTP.gly1-tRNA + 36 EF-Tu.GTP.glyT-tRNA + 84 EF-Tu.GTP.glyU-tRNA + 36 EF-Tu.GTP.hisR-tRNA + 540 EF-Tu.GTP.ile1-tRNA + 336 EF-Tu.GTP.leu1-tRNA + 84 EF-Tu.GTP.leu2-tRNA + 132 EF-Tu.GTP.leuU-tRNA + 12 EF-Tu.GTP.leuW-tRNA + 144 EF-Tu.GTP.leuZ-tRNA + 120 EF-Tu.GTP.lys1-tRNA + 288 EF-Tu.GTP.met1-tRNA + 288 EF-Tu.GTP.phe1-tRNA + 144 EF-Tu.GTP.pro1-tRNA + 96 EF-Tu.GTP.pro2-tRNA + 36 EF-Tu.GTP.proL-tRNA + 36 EF-Tu.GTP.proM-tRNA + 84 EF-Tu.GTP.ser1-tRNA + 60 EF-Tu.GTP.ser2-tRNA + 12 EF-Tu.GTP.ser3-tRNA + 72 EF-Tu.GTP.serT-tRNA + 72 EF-Tu.GTP.serV-tRNA + 108 EF-Tu.GTP.thr1-tRNA + 60 EF-Tu.GTP.thr3-tRNA + 36 EF-Tu.GTP.thrU-tRNA + 120 EF-Tu.GTP.trpT-tRNA + 84 EF-Tu.GTP.tyr1-tRNA + 180 EF-Tu.GTP.val1-tRNA + 168 EF-Tu.GTP.val2-tRNA + 168 EF-Tu.GTP.val3-tRNA + 25440 mg2 + rib_ini_b3578_12 -> rib_70_elo1_b3578_12_cplx. tl_elo_b3578_12_rib1, no gene assigned.
- 5076 H2O + rib_70_elo1_b3578_12_cplx -> 5076 EF-G.GDP + 5076 EF-Tu.GDP + 384 ala1_tRNA + 192 ala2_tRNA + 84 arg1_tRNA + 12 argU_tRNA + 12 argX_tRNA + 96 asn1_tRNA + 144 asp1_tRNA + 36 cysT_tRNA + 12 fmet_tRNA + 48 gln1_tRNA + 48 gln2_tRNA + 72 glu1_tRNA + 312 gly1_tRNA + 36 glyT_tRNA + 84 glyU_tRNA + 10152 H+ + 36 hisR_tRNA + 540 ile1_tRNA + 336 leu1_tRNA + 84 leu2_tRNA + 132 leuU_tRNA + 12 leuW_tRNA + 144 leuZ_tRNA + 120 lys1_tRNA + 288 met1_tRNA + 25440 mg2 + 288 phe1_tRNA + 10152 Phosphate + 144 pro1_tRNA + 96 pro2_tRNA + 36 proL_tRNA + 36 proM_tRNA + rib_70_elo2_b3578_12_cplx + 84 ser1_tRNA + 60 ser2_tRNA + 12 ser3_tRNA + 72 serT_tRNA + 72 serV_tRNA + 108 thr1_tRNA + 60 thr3_tRNA + 36 thrU_tRNA + 120 trpT_tRNA + 84 tyr1_tRNA + 180 val1_tRNA + 168 val2_tRNA + 168 val3_tRNA. tl_elo_b3578_12_rib2, no gene assigned.
- 424 EF-G.GTP + 32 EF-Tu.GTP.ala1-tRNA + 16 EF-Tu.GTP.ala2-tRNA + 7 EF-Tu.GTP.arg1-tRNA + EF-Tu.GTP.argU-tRNA + EF-Tu.GTP.argX-tRNA + 9 EF-Tu.GTP.asn1-tRNA + 12 EF-Tu.GTP.asp1-tRNA + 3 EF-Tu.GTP.cysT-tRNA + 4 EF-Tu.GTP.gln1-tRNA + 4 EF-Tu.GTP.gln2-tRNA + 6 EF-Tu.GTP.glu1-tRNA + 26 EF-Tu.GTP.gly1-tRNA + 3 EF-Tu.GTP.glyT-tRNA + 7 EF-Tu.GTP.glyU-tRNA + 3 EF-Tu.GTP.hisR-tRNA + 45 EF-Tu.GTP.ile1-tRNA + 28 EF-Tu.GTP.leu1-tRNA + 7 EF-Tu.GTP.leu2-tRNA + 11 EF-Tu.GTP.leuU-tRNA + EF-Tu.GTP.leuW-tRNA + 12 EF-Tu.GTP.leuZ-tRNA + 10 EF-Tu.GTP.lys1-tRNA + 24 EF-Tu.GTP.met1-tRNA + 24 EF-Tu.GTP.phe1-tRNA + 12 EF-Tu.GTP.pro1-tRNA + 8 EF-Tu.GTP.pro2-tRNA + 3 EF-Tu.GTP.proL-tRNA + 3 EF-Tu.GTP.proM-tRNA + 7 EF-Tu.GTP.ser1-tRNA + 5 EF-Tu.GTP.ser2-tRNA + EF-Tu.GTP.ser3-tRNA + 6 EF-Tu.GTP.serT-tRNA + 6 EF-Tu.GTP.serV-tRNA + 9 EF-Tu.GTP.thr1-tRNA + 5 EF-Tu.GTP.thr3-tRNA + 3 EF-Tu.GTP.thrU-tRNA + 10 EF-Tu.GTP.trpT-tRNA + 7 EF-Tu.GTP.tyr1-tRNA + 15 EF-Tu.GTP.val1-tRNA + 14 EF-Tu.GTP.val2-tRNA + 14 EF-Tu.GTP.val3-tRNA + 2120 mg2 + rib_ini_b3578_1 -> rib_70_elo1_b3578_1_cplx. tl_elo_b3578_1_rib1, no gene assigned.
- 423 H2O + rib_70_elo1_b3578_1_cplx -> 423 EF-G.GDP + 423 EF-Tu.GDP + 32 ala1_tRNA + 16 ala2_tRNA + 7 arg1_tRNA + argU_tRNA + argX_tRNA + 8 asn1_tRNA + 12 asp1_tRNA + 3 cysT_tRNA + fmet_tRNA + 4 gln1_tRNA + 4 gln2_tRNA + 6 glu1_tRNA + 26 gly1_tRNA + 3 glyT_tRNA + 7 glyU_tRNA + 846 H+ + 3 hisR_tRNA + 45 ile1_tRNA + 28 leu1_tRNA + 7 leu2_tRNA + 11 leuU_tRNA + leuW_tRNA + 12 leuZ_tRNA + 10 lys1_tRNA + 24 met1_tRNA + 2120 mg2 + 24 phe1_tRNA + 846 Phosphate + 12 pro1_tRNA + 8 pro2_tRNA + 3 proL_tRNA + 3 proM_tRNA + rib_70_elo2_b3578_1_cplx + 7 ser1_tRNA + 5 ser2_tRNA + ser3_tRNA + 6 serT_tRNA + 6 serV_tRNA + 9 thr1_tRNA + 5 thr3_tRNA + 3 thrU_tRNA + 10 trpT_tRNA + 7 tyr1_tRNA + 15 val1_tRNA + 14 val2_tRNA + 14 val3_tRNA. tl_elo_b3578_1_rib2, no gene assigned.
- 10600 EF-G.GTP + 800 EF-Tu.GTP.ala1-tRNA + 400 EF-Tu.GTP.ala2-tRNA + 175 EF-Tu.GTP.arg1-tRNA + 25 EF-Tu.GTP.argU-tRNA + 25 EF-Tu.GTP.argX-tRNA + 225 EF-Tu.GTP.asn1-tRNA + 300 EF-Tu.GTP.asp1-tRNA + 75 EF-Tu.GTP.cysT-tRNA + 100 EF-Tu.GTP.gln1-tRNA + 100 EF-Tu.GTP.gln2-tRNA + 150 EF-Tu.GTP.glu1-tRNA + 650 EF-Tu.GTP.gly1-tRNA + 75 EF-Tu.GTP.glyT-tRNA + 175 EF-Tu.GTP.glyU-tRNA + 75 EF-Tu.GTP.hisR-tRNA + 1125 EF-Tu.GTP.ile1-tRNA + 700 EF-Tu.GTP.leu1-tRNA + 175 EF-Tu.GTP.leu2-tRNA + 275 EF-Tu.GTP.leuU-tRNA + 25 EF-Tu.GTP.leuW-tRNA + 300 EF-Tu.GTP.leuZ-tRNA + 250 EF-Tu.GTP.lys1-tRNA + 600 EF-Tu.GTP.met1-tRNA + 600 EF-Tu.GTP.phe1-tRNA + 300 EF-Tu.GTP.pro1-tRNA + 200 EF-Tu.GTP.pro2-tRNA + 75 EF-Tu.GTP.proL-tRNA + 75 EF-Tu.GTP.proM-tRNA + 175 EF-Tu.GTP.ser1-tRNA + 125 EF-Tu.GTP.ser2-tRNA + 25 EF-Tu.GTP.ser3-tRNA + 150 EF-Tu.GTP.serT-tRNA + 150 EF-Tu.GTP.serV-tRNA + 225 EF-Tu.GTP.thr1-tRNA + 125 EF-Tu.GTP.thr3-tRNA + 75 EF-Tu.GTP.thrU-tRNA + 250 EF-Tu.GTP.trpT-tRNA + 175 EF-Tu.GTP.tyr1-tRNA + 375 EF-Tu.GTP.val1-tRNA + 350 EF-Tu.GTP.val2-tRNA + 350 EF-Tu.GTP.val3-tRNA + 53000 mg2 + rib_ini_b3578_25 -> rib_70_elo1_b3578_25_cplx. tl_elo_b3578_25_rib1, no gene assigned.
- 10575 H2O + rib_70_elo1_b3578_25_cplx -> 10575 EF-G.GDP + 10575 EF-Tu.GDP + 800 ala1_tRNA + 400 ala2_tRNA + 175 arg1_tRNA + 25 argU_tRNA + 25 argX_tRNA + 200 asn1_tRNA + 300 asp1_tRNA + 75 cysT_tRNA + 25 fmet_tRNA + 100 gln1_tRNA + 100 gln2_tRNA + 150 glu1_tRNA + 650 gly1_tRNA + 75 glyT_tRNA + 175 glyU_tRNA + 21150 H+ + 75 hisR_tRNA + 1125 ile1_tRNA + 700 leu1_tRNA + 175 leu2_tRNA + 275 leuU_tRNA + 25 leuW_tRNA + 300 leuZ_tRNA + 250 lys1_tRNA + 600 met1_tRNA + 53000 mg2 + 600 phe1_tRNA + 21150 Phosphate + 300 pro1_tRNA + 200 pro2_tRNA + 75 proL_tRNA + 75 proM_tRNA + rib_70_elo2_b3578_25_cplx + 175 ser1_tRNA + 125 ser2_tRNA + 25 ser3_tRNA + 150 serT_tRNA + 150 serV_tRNA + 225 thr1_tRNA + 125 thr3_tRNA + 75 thrU_tRNA + 250 trpT_tRNA + 175 tyr1_tRNA + 375 val1_tRNA + 350 val2_tRNA + 350 val3_tRNA. tl_elo_b3578_25_rib2, no gene assigned.
- 6213 EF-G.GTP + 475 EF-Tu.GTP.ala1-tRNA + 171 EF-Tu.GTP.ala2-tRNA + 209 EF-Tu.GTP.arg1-tRNA + 19 EF-Tu.GTP.argU-tRNA + 285 EF-Tu.GTP.asn1-tRNA + 418 EF-Tu.GTP.asp1-tRNA + 190 EF-Tu.GTP.gln1-tRNA + 114 EF-Tu.GTP.gln2-tRNA + 304 EF-Tu.GTP.glu1-tRNA + 323 EF-Tu.GTP.gly1-tRNA + 38 EF-Tu.GTP.glyT-tRNA + 76 EF-Tu.GTP.glyU-tRNA + 114 EF-Tu.GTP.hisR-tRNA + 247 EF-Tu.GTP.ile1-tRNA + 323 EF-Tu.GTP.leu1-tRNA + 38 EF-Tu.GTP.leu2-tRNA + 133 EF-Tu.GTP.leuU-tRNA + 19 EF-Tu.GTP.leuW-tRNA + 133 EF-Tu.GTP.leuZ-tRNA + 475 EF-Tu.GTP.lys1-tRNA + 152 EF-Tu.GTP.met1-tRNA + 342 EF-Tu.GTP.phe1-tRNA + 190 EF-Tu.GTP.pro1-tRNA + 19 EF-Tu.GTP.pro2-tRNA + 19 EF-Tu.GTP.proL-tRNA + 19 EF-Tu.GTP.proM-tRNA + 38 EF-Tu.GTP.ser1-tRNA + 114 EF-Tu.GTP.ser2-tRNA + 57 EF-Tu.GTP.ser3-tRNA + 95 EF-Tu.GTP.serT-tRNA + 114 EF-Tu.GTP.serV-tRNA + 209 EF-Tu.GTP.thr1-tRNA + 38 EF-Tu.GTP.thr2-tRNA + 38 EF-Tu.GTP.thr3-tRNA + 38 EF-Tu.GTP.thrU-tRNA + 57 EF-Tu.GTP.trpT-tRNA + 114 EF-Tu.GTP.tyr1-tRNA + 209 EF-Tu.GTP.val1-tRNA + 152 EF-Tu.GTP.val2-tRNA + 95 EF-Tu.GTP.val3-tRNA + 31065 mg2 + rib_ini_b3579_19 -> rib_70_elo1_b3579_19_cplx. tl_elo_b3579_19_rib1, no gene assigned.
- 6194 H2O + rib_70_elo1_b3579_19_cplx -> 6194 EF-G.GDP + 6194 EF-Tu.GDP + 475 ala1_tRNA + 171 ala2_tRNA + 209 arg1_tRNA + 19 argU_tRNA + 285 asn1_tRNA + 418 asp1_tRNA + 19 fmet_tRNA + 190 gln1_tRNA + 95 gln2_tRNA + 304 glu1_tRNA + 323 gly1_tRNA + 38 glyT_tRNA + 76 glyU_tRNA + 12388 H+ + 114 hisR_tRNA + 247 ile1_tRNA + 323 leu1_tRNA + 38 leu2_tRNA + 133 leuU_tRNA + 19 leuW_tRNA + 133 leuZ_tRNA + 475 lys1_tRNA + 152 met1_tRNA + 31065 mg2 + 342 phe1_tRNA + 12388 Phosphate + 190 pro1_tRNA + 19 pro2_tRNA + 19 proL_tRNA + 19 proM_tRNA + rib_70_elo2_b3579_19_cplx + 38 ser1_tRNA + 114 ser2_tRNA + 57 ser3_tRNA + 95 serT_tRNA + 114 serV_tRNA + 209 thr1_tRNA + 38 thr2_tRNA + 38 thr3_tRNA + 38 thrU_tRNA + 57 trpT_tRNA + 114 tyr1_tRNA + 209 val1_tRNA + 152 val2_tRNA + 95 val3_tRNA. tl_elo_b3579_19_rib2, no gene assigned.
- 327 EF-G.GTP + 25 EF-Tu.GTP.ala1-tRNA + 9 EF-Tu.GTP.ala2-tRNA + 11 EF-Tu.GTP.arg1-tRNA + EF-Tu.GTP.argU-tRNA + 15 EF-Tu.GTP.asn1-tRNA + 22 EF-Tu.GTP.asp1-tRNA + 10 EF-Tu.GTP.gln1-tRNA + 6 EF-Tu.GTP.gln2-tRNA + 16 EF-Tu.GTP.glu1-tRNA + 17 EF-Tu.GTP.gly1-tRNA + 2 EF-Tu.GTP.glyT-tRNA + 4 EF-Tu.GTP.glyU-tRNA + 6 EF-Tu.GTP.hisR-tRNA + 13 EF-Tu.GTP.ile1-tRNA + 17 EF-Tu.GTP.leu1-tRNA + 2 EF-Tu.GTP.leu2-tRNA + 7 EF-Tu.GTP.leuU-tRNA + EF-Tu.GTP.leuW-tRNA + 7 EF-Tu.GTP.leuZ-tRNA + 25 EF-Tu.GTP.lys1-tRNA + 8 EF-Tu.GTP.met1-tRNA + 18 EF-Tu.GTP.phe1-tRNA + 10 EF-Tu.GTP.pro1-tRNA + EF-Tu.GTP.pro2-tRNA + EF-Tu.GTP.proL-tRNA + EF-Tu.GTP.proM-tRNA + 2 EF-Tu.GTP.ser1-tRNA + 6 EF-Tu.GTP.ser2-tRNA + 3 EF-Tu.GTP.ser3-tRNA + 5 EF-Tu.GTP.serT-tRNA + 6 EF-Tu.GTP.serV-tRNA + 11 EF-Tu.GTP.thr1-tRNA + 2 EF-Tu.GTP.thr2-tRNA + 2 EF-Tu.GTP.thr3-tRNA + 2 EF-Tu.GTP.thrU-tRNA + 3 EF-Tu.GTP.trpT-tRNA + 6 EF-Tu.GTP.tyr1-tRNA + 11 EF-Tu.GTP.val1-tRNA + 8 EF-Tu.GTP.val2-tRNA + 5 EF-Tu.GTP.val3-tRNA + 1635 mg2 + rib_ini_b3579_1 -> rib_70_elo1_b3579_1_cplx. tl_elo_b3579_1_rib1, no gene assigned.
- 326 H2O + rib_70_elo1_b3579_1_cplx -> 326 EF-G.GDP + 326 EF-Tu.GDP + 25 ala1_tRNA + 9 ala2_tRNA + 11 arg1_tRNA + argU_tRNA + 15 asn1_tRNA + 22 asp1_tRNA + fmet_tRNA + 10 gln1_tRNA + 5 gln2_tRNA + 16 glu1_tRNA + 17 gly1_tRNA + 2 glyT_tRNA + 4 glyU_tRNA + 652 H+ + 6 hisR_tRNA + 13 ile1_tRNA + 17 leu1_tRNA + 2 leu2_tRNA + 7 leuU_tRNA + leuW_tRNA + 7 leuZ_tRNA + 25 lys1_tRNA + 8 met1_tRNA + 1635 mg2 + 18 phe1_tRNA + 652 Phosphate + 10 pro1_tRNA + pro2_tRNA + proL_tRNA + proM_tRNA + rib_70_elo2_b3579_1_cplx + 2 ser1_tRNA + 6 ser2_tRNA + 3 ser3_tRNA + 5 serT_tRNA + 6 serV_tRNA + 11 thr1_tRNA + 2 thr2_tRNA + 2 thr3_tRNA + 2 thrU_tRNA + 3 trpT_tRNA + 6 tyr1_tRNA + 11 val1_tRNA + 8 val2_tRNA + 5 val3_tRNA. tl_elo_b3579_1_rib2, no gene assigned.
- 2943 EF-G.GTP + 225 EF-Tu.GTP.ala1-tRNA + 81 EF-Tu.GTP.ala2-tRNA + 99 EF-Tu.GTP.arg1-tRNA + 9 EF-Tu.GTP.argU-tRNA + 135 EF-Tu.GTP.asn1-tRNA + 198 EF-Tu.GTP.asp1-tRNA + 90 EF-Tu.GTP.gln1-tRNA + 54 EF-Tu.GTP.gln2-tRNA + 144 EF-Tu.GTP.glu1-tRNA + 153 EF-Tu.GTP.gly1-tRNA + 18 EF-Tu.GTP.glyT-tRNA + 36 EF-Tu.GTP.glyU-tRNA + 54 EF-Tu.GTP.hisR-tRNA + 117 EF-Tu.GTP.ile1-tRNA + 153 EF-Tu.GTP.leu1-tRNA + 18 EF-Tu.GTP.leu2-tRNA + 63 EF-Tu.GTP.leuU-tRNA + 9 EF-Tu.GTP.leuW-tRNA + 63 EF-Tu.GTP.leuZ-tRNA + 225 EF-Tu.GTP.lys1-tRNA + 72 EF-Tu.GTP.met1-tRNA + 162 EF-Tu.GTP.phe1-tRNA + 90 EF-Tu.GTP.pro1-tRNA + 9 EF-Tu.GTP.pro2-tRNA + 9 EF-Tu.GTP.proL-tRNA + 9 EF-Tu.GTP.proM-tRNA + 18 EF-Tu.GTP.ser1-tRNA + 54 EF-Tu.GTP.ser2-tRNA + 27 EF-Tu.GTP.ser3-tRNA + 45 EF-Tu.GTP.serT-tRNA + 54 EF-Tu.GTP.serV-tRNA + 99 EF-Tu.GTP.thr1-tRNA + 18 EF-Tu.GTP.thr2-tRNA + 18 EF-Tu.GTP.thr3-tRNA + 18 EF-Tu.GTP.thrU-tRNA + 27 EF-Tu.GTP.trpT-tRNA + 54 EF-Tu.GTP.tyr1-tRNA + 99 EF-Tu.GTP.val1-tRNA + 72 EF-Tu.GTP.val2-tRNA + 45 EF-Tu.GTP.val3-tRNA + 14715 mg2 + rib_ini_b3579_9 -> rib_70_elo1_b3579_9_cplx. tl_elo_b3579_9_rib1, no gene assigned.
- 2934 H2O + rib_70_elo1_b3579_9_cplx -> 2934 EF-G.GDP + 2934 EF-Tu.GDP + 225 ala1_tRNA + 81 ala2_tRNA + 99 arg1_tRNA + 9 argU_tRNA + 135 asn1_tRNA + 198 asp1_tRNA + 9 fmet_tRNA + 90 gln1_tRNA + 45 gln2_tRNA + 144 glu1_tRNA + 153 gly1_tRNA + 18 glyT_tRNA + 36 glyU_tRNA + 5868 H+ + 54 hisR_tRNA + 117 ile1_tRNA + 153 leu1_tRNA + 18 leu2_tRNA + 63 leuU_tRNA + 9 leuW_tRNA + 63 leuZ_tRNA + 225 lys1_tRNA + 72 met1_tRNA + 14715 mg2 + 162 phe1_tRNA + 5868 Phosphate + 90 pro1_tRNA + 9 pro2_tRNA + 9 proL_tRNA + 9 proM_tRNA + rib_70_elo2_b3579_9_cplx + 18 ser1_tRNA + 54 ser2_tRNA + 27 ser3_tRNA + 45 serT_tRNA + 54 serV_tRNA + 99 thr1_tRNA + 18 thr2_tRNA + 18 thr3_tRNA + 18 thrU_tRNA + 27 trpT_tRNA + 54 tyr1_tRNA + 99 val1_tRNA + 72 val2_tRNA + 45 val3_tRNA. tl_elo_b3579_9_rib2, no gene assigned.
- 6958 EF-G.GTP + 322 EF-Tu.GTP.ala1-tRNA + 280 EF-Tu.GTP.ala2-tRNA + 364 EF-Tu.GTP.arg1-tRNA + 28 EF-Tu.GTP.argX-tRNA + 182 EF-Tu.GTP.asn1-tRNA + 294 EF-Tu.GTP.asp1-tRNA + 154 EF-Tu.GTP.cysT-tRNA + 182 EF-Tu.GTP.gln1-tRNA + 126 EF-Tu.GTP.gln2-tRNA + 476 EF-Tu.GTP.glu1-tRNA + 462 EF-Tu.GTP.gly1-tRNA + 56 EF-Tu.GTP.glyT-tRNA + 196 EF-Tu.GTP.glyU-tRNA + 266 EF-Tu.GTP.hisR-tRNA + 308 EF-Tu.GTP.ile1-tRNA + 14 EF-Tu.GTP.ile2-tRNA + 350 EF-Tu.GTP.leu1-tRNA + 98 EF-Tu.GTP.leu2-tRNA + 224 EF-Tu.GTP.leuU-tRNA + 14 EF-Tu.GTP.leuW-tRNA + 84 EF-Tu.GTP.leuZ-tRNA + 168 EF-Tu.GTP.lys1-tRNA + 196 EF-Tu.GTP.met1-tRNA + 210 EF-Tu.GTP.phe1-tRNA + 196 EF-Tu.GTP.pro1-tRNA + 28 EF-Tu.GTP.pro2-tRNA + 14 EF-Tu.GTP.proL-tRNA + 42 EF-Tu.GTP.proM-tRNA + 98 EF-Tu.GTP.ser1-tRNA + 42 EF-Tu.GTP.ser2-tRNA + 42 EF-Tu.GTP.ser3-tRNA + 182 EF-Tu.GTP.serV-tRNA + 294 EF-Tu.GTP.thr1-tRNA + 56 EF-Tu.GTP.thr2-tRNA + 42 EF-Tu.GTP.thr3-tRNA + 28 EF-Tu.GTP.thrU-tRNA + 182 EF-Tu.GTP.trpT-tRNA + 238 EF-Tu.GTP.tyr1-tRNA + 140 EF-Tu.GTP.val1-tRNA + 126 EF-Tu.GTP.val2-tRNA + 154 EF-Tu.GTP.val3-tRNA + 34790 mg2 + rib_ini_b3580_14 -> rib_70_elo1_b3580_14_cplx. tl_elo_b3580_14_rib1, no gene assigned.
- 6944 H2O + rib_70_elo1_b3580_14_cplx -> 6944 EF-G.GDP + 6944 EF-Tu.GDP + 322 ala1_tRNA + 280 ala2_tRNA + 364 arg1_tRNA + 28 argX_tRNA + 182 asn1_tRNA + 294 asp1_tRNA + 154 cysT_tRNA + 14 fmet_tRNA + 182 gln1_tRNA + 126 gln2_tRNA + 476 glu1_tRNA + 462 gly1_tRNA + 56 glyT_tRNA + 196 glyU_tRNA + 13888 H+ + 266 hisR_tRNA + 308 ile1_tRNA + 14 ile2_tRNA + 350 leu1_tRNA + 98 leu2_tRNA + 224 leuU_tRNA + 14 leuW_tRNA + 70 leuZ_tRNA + 168 lys1_tRNA + 196 met1_tRNA + 34790 mg2 + 210 phe1_tRNA + 13888 Phosphate + 196 pro1_tRNA + 28 pro2_tRNA + 14 proL_tRNA + 42 proM_tRNA + rib_70_elo2_b3580_14_cplx + 98 ser1_tRNA + 42 ser2_tRNA + 42 ser3_tRNA + 182 serV_tRNA + 294 thr1_tRNA + 56 thr2_tRNA + 42 thr3_tRNA + 28 thrU_tRNA + 182 trpT_tRNA + 238 tyr1_tRNA + 140 val1_tRNA + 126 val2_tRNA + 154 val3_tRNA. tl_elo_b3580_14_rib2, no gene assigned.
- 497 EF-G.GTP + 23 EF-Tu.GTP.ala1-tRNA + 20 EF-Tu.GTP.ala2-tRNA + 26 EF-Tu.GTP.arg1-tRNA + 2 EF-Tu.GTP.argX-tRNA + 13 EF-Tu.GTP.asn1-tRNA + 21 EF-Tu.GTP.asp1-tRNA + 11 EF-Tu.GTP.cysT-tRNA + 13 EF-Tu.GTP.gln1-tRNA + 9 EF-Tu.GTP.gln2-tRNA + 34 EF-Tu.GTP.glu1-tRNA + 33 EF-Tu.GTP.gly1-tRNA + 4 EF-Tu.GTP.glyT-tRNA + 14 EF-Tu.GTP.glyU-tRNA + 19 EF-Tu.GTP.hisR-tRNA + 22 EF-Tu.GTP.ile1-tRNA + EF-Tu.GTP.ile2-tRNA + 25 EF-Tu.GTP.leu1-tRNA + 7 EF-Tu.GTP.leu2-tRNA + 16 EF-Tu.GTP.leuU-tRNA + EF-Tu.GTP.leuW-tRNA + 6 EF-Tu.GTP.leuZ-tRNA + 12 EF-Tu.GTP.lys1-tRNA + 14 EF-Tu.GTP.met1-tRNA + 15 EF-Tu.GTP.phe1-tRNA + 14 EF-Tu.GTP.pro1-tRNA + 2 EF-Tu.GTP.pro2-tRNA + EF-Tu.GTP.proL-tRNA + 3 EF-Tu.GTP.proM-tRNA + 7 EF-Tu.GTP.ser1-tRNA + 3 EF-Tu.GTP.ser2-tRNA + 3 EF-Tu.GTP.ser3-tRNA + 13 EF-Tu.GTP.serV-tRNA + 21 EF-Tu.GTP.thr1-tRNA + 4 EF-Tu.GTP.thr2-tRNA + 3 EF-Tu.GTP.thr3-tRNA + 2 EF-Tu.GTP.thrU-tRNA + 13 EF-Tu.GTP.trpT-tRNA + 17 EF-Tu.GTP.tyr1-tRNA + 10 EF-Tu.GTP.val1-tRNA + 9 EF-Tu.GTP.val2-tRNA + 11 EF-Tu.GTP.val3-tRNA + 2485 mg2 + rib_ini_b3580_1 -> rib_70_elo1_b3580_1_cplx. tl_elo_b3580_1_rib1, no gene assigned.
- 496 H2O + rib_70_elo1_b3580_1_cplx -> 496 EF-G.GDP + 496 EF-Tu.GDP + 23 ala1_tRNA + 20 ala2_tRNA + 26 arg1_tRNA + 2 argX_tRNA + 13 asn1_tRNA + 21 asp1_tRNA + 11 cysT_tRNA + fmet_tRNA + 13 gln1_tRNA + 9 gln2_tRNA + 34 glu1_tRNA + 33 gly1_tRNA + 4 glyT_tRNA + 14 glyU_tRNA + 992 H+ + 19 hisR_tRNA + 22 ile1_tRNA + ile2_tRNA + 25 leu1_tRNA + 7 leu2_tRNA + 16 leuU_tRNA + leuW_tRNA + 5 leuZ_tRNA + 12 lys1_tRNA + 14 met1_tRNA + 2485 mg2 + 15 phe1_tRNA + 992 Phosphate + 14 pro1_tRNA + 2 pro2_tRNA + proL_tRNA + 3 proM_tRNA + rib_70_elo2_b3580_1_cplx + 7 ser1_tRNA + 3 ser2_tRNA + 3 ser3_tRNA + 13 serV_tRNA + 21 thr1_tRNA + 4 thr2_tRNA + 3 thr3_tRNA + 2 thrU_tRNA + 13 trpT_tRNA + 17 tyr1_tRNA + 10 val1_tRNA + 9 val2_tRNA + 11 val3_tRNA. tl_elo_b3580_1_rib2, no gene assigned.
- 14413 EF-G.GTP + 667 EF-Tu.GTP.ala1-tRNA + 580 EF-Tu.GTP.ala2-tRNA + 754 EF-Tu.GTP.arg1-tRNA + 58 EF-Tu.GTP.argX-tRNA + 377 EF-Tu.GTP.asn1-tRNA + 609 EF-Tu.GTP.asp1-tRNA + 319 EF-Tu.GTP.cysT-tRNA + 377 EF-Tu.GTP.gln1-tRNA + 261 EF-Tu.GTP.gln2-tRNA + 986 EF-Tu.GTP.glu1-tRNA + 957 EF-Tu.GTP.gly1-tRNA + 116 EF-Tu.GTP.glyT-tRNA + 406 EF-Tu.GTP.glyU-tRNA + 551 EF-Tu.GTP.hisR-tRNA + 638 EF-Tu.GTP.ile1-tRNA + 29 EF-Tu.GTP.ile2-tRNA + 725 EF-Tu.GTP.leu1-tRNA + 203 EF-Tu.GTP.leu2-tRNA + 464 EF-Tu.GTP.leuU-tRNA + 29 EF-Tu.GTP.leuW-tRNA + 174 EF-Tu.GTP.leuZ-tRNA + 348 EF-Tu.GTP.lys1-tRNA + 406 EF-Tu.GTP.met1-tRNA + 435 EF-Tu.GTP.phe1-tRNA + 406 EF-Tu.GTP.pro1-tRNA + 58 EF-Tu.GTP.pro2-tRNA + 29 EF-Tu.GTP.proL-tRNA + 87 EF-Tu.GTP.proM-tRNA + 203 EF-Tu.GTP.ser1-tRNA + 87 EF-Tu.GTP.ser2-tRNA + 87 EF-Tu.GTP.ser3-tRNA + 377 EF-Tu.GTP.serV-tRNA + 609 EF-Tu.GTP.thr1-tRNA + 116 EF-Tu.GTP.thr2-tRNA + 87 EF-Tu.GTP.thr3-tRNA + 58 EF-Tu.GTP.thrU-tRNA + 377 EF-Tu.GTP.trpT-tRNA + 493 EF-Tu.GTP.tyr1-tRNA + 290 EF-Tu.GTP.val1-tRNA + 261 EF-Tu.GTP.val2-tRNA + 319 EF-Tu.GTP.val3-tRNA + 72065 mg2 + rib_ini_b3580_29 -> rib_70_elo1_b3580_29_cplx. tl_elo_b3580_29_rib1, no gene assigned.
- 14384 H2O + rib_70_elo1_b3580_29_cplx -> 14384 EF-G.GDP + 14384 EF-Tu.GDP + 667 ala1_tRNA + 580 ala2_tRNA + 754 arg1_tRNA + 58 argX_tRNA + 377 asn1_tRNA + 609 asp1_tRNA + 319 cysT_tRNA + 29 fmet_tRNA + 377 gln1_tRNA + 261 gln2_tRNA + 986 glu1_tRNA + 957 gly1_tRNA + 116 glyT_tRNA + 406 glyU_tRNA + 28768 H+ + 551 hisR_tRNA + 638 ile1_tRNA + 29 ile2_tRNA + 725 leu1_tRNA + 203 leu2_tRNA + 464 leuU_tRNA + 29 leuW_tRNA + 145 leuZ_tRNA + 348 lys1_tRNA + 406 met1_tRNA + 72065 mg2 + 435 phe1_tRNA + 28768 Phosphate + 406 pro1_tRNA + 58 pro2_tRNA + 29 proL_tRNA + 87 proM_tRNA + rib_70_elo2_b3580_29_cplx + 203 ser1_tRNA + 87 ser2_tRNA + 87 ser3_tRNA + 377 serV_tRNA + 609 thr1_tRNA + 116 thr2_tRNA + 87 thr3_tRNA + 58 thrU_tRNA + 377 trpT_tRNA + 493 tyr1_tRNA + 290 val1_tRNA + 261 val2_tRNA + 319 val3_tRNA. tl_elo_b3580_29_rib2, no gene assigned.
- 2628 EF-G.GTP + 336 EF-Tu.GTP.ala1-tRNA + 120 EF-Tu.GTP.ala2-tRNA + 132 EF-Tu.GTP.arg1-tRNA + 24 EF-Tu.GTP.argX-tRNA + 48 EF-Tu.GTP.asn1-tRNA + 204 EF-Tu.GTP.asp1-tRNA + 48 EF-Tu.GTP.cysT-tRNA + 84 EF-Tu.GTP.gln1-tRNA + 72 EF-Tu.GTP.gln2-tRNA + 120 EF-Tu.GTP.glu1-tRNA + 192 EF-Tu.GTP.gly1-tRNA + 12 EF-Tu.GTP.glyT-tRNA + 60 EF-Tu.GTP.glyU-tRNA + 60 EF-Tu.GTP.hisR-tRNA + 192 EF-Tu.GTP.ile1-tRNA + 12 EF-Tu.GTP.ile2-tRNA + 108 EF-Tu.GTP.leu1-tRNA + 12 EF-Tu.GTP.leu2-tRNA + 120 EF-Tu.GTP.leuU-tRNA + 24 EF-Tu.GTP.leuZ-tRNA + 96 EF-Tu.GTP.lys1-tRNA + 36 EF-Tu.GTP.met1-tRNA + 60 EF-Tu.GTP.phe1-tRNA + 48 EF-Tu.GTP.pro1-tRNA + 12 EF-Tu.GTP.pro2-tRNA + 12 EF-Tu.GTP.proM-tRNA + 12 EF-Tu.GTP.ser1-tRNA + 36 EF-Tu.GTP.serT-tRNA + 36 EF-Tu.GTP.serV-tRNA + 36 EF-Tu.GTP.thr1-tRNA + 12 EF-Tu.GTP.thr2-tRNA + 48 EF-Tu.GTP.thr3-tRNA + 72 EF-Tu.GTP.trpT-tRNA + 12 EF-Tu.GTP.tyr1-tRNA + 72 EF-Tu.GTP.val1-tRNA + 36 EF-Tu.GTP.val2-tRNA + 12 EF-Tu.GTP.val3-tRNA + 13140 mg2 + rib_ini_b3581_12 -> rib_70_elo1_b3581_12_cplx. tl_elo_b3581_12_rib1, no gene assigned.
- 2616 H2O + rib_70_elo1_b3581_12_cplx -> 2616 EF-G.GDP + 2616 EF-Tu.GDP + 324 ala1_tRNA + 120 ala2_tRNA + 132 arg1_tRNA + 24 argX_tRNA + 48 asn1_tRNA + 204 asp1_tRNA + 48 cysT_tRNA + 12 fmet_tRNA + 84 gln1_tRNA + 72 gln2_tRNA + 120 glu1_tRNA + 192 gly1_tRNA + 12 glyT_tRNA + 60 glyU_tRNA + 5232 H+ + 60 hisR_tRNA + 192 ile1_tRNA + 12 ile2_tRNA + 108 leu1_tRNA + 12 leu2_tRNA + 120 leuU_tRNA + 24 leuZ_tRNA + 96 lys1_tRNA + 36 met1_tRNA + 13140 mg2 + 60 phe1_tRNA + 5232 Phosphate + 48 pro1_tRNA + 12 pro2_tRNA + 12 proM_tRNA + rib_70_elo2_b3581_12_cplx + 12 ser1_tRNA + 36 serT_tRNA + 36 serV_tRNA + 36 thr1_tRNA + 12 thr2_tRNA + 48 thr3_tRNA + 72 trpT_tRNA + 12 tyr1_tRNA + 72 val1_tRNA + 36 val2_tRNA + 12 val3_tRNA. tl_elo_b3581_12_rib2, no gene assigned.
- 219 EF-G.GTP + 28 EF-Tu.GTP.ala1-tRNA + 10 EF-Tu.GTP.ala2-tRNA + 11 EF-Tu.GTP.arg1-tRNA + 2 EF-Tu.GTP.argX-tRNA + 4 EF-Tu.GTP.asn1-tRNA + 17 EF-Tu.GTP.asp1-tRNA + 4 EF-Tu.GTP.cysT-tRNA + 7 EF-Tu.GTP.gln1-tRNA + 6 EF-Tu.GTP.gln2-tRNA + 10 EF-Tu.GTP.glu1-tRNA + 16 EF-Tu.GTP.gly1-tRNA + EF-Tu.GTP.glyT-tRNA + 5 EF-Tu.GTP.glyU-tRNA + 5 EF-Tu.GTP.hisR-tRNA + 16 EF-Tu.GTP.ile1-tRNA + EF-Tu.GTP.ile2-tRNA + 9 EF-Tu.GTP.leu1-tRNA + EF-Tu.GTP.leu2-tRNA + 10 EF-Tu.GTP.leuU-tRNA + 2 EF-Tu.GTP.leuZ-tRNA + 8 EF-Tu.GTP.lys1-tRNA + 3 EF-Tu.GTP.met1-tRNA + 5 EF-Tu.GTP.phe1-tRNA + 4 EF-Tu.GTP.pro1-tRNA + EF-Tu.GTP.pro2-tRNA + EF-Tu.GTP.proM-tRNA + EF-Tu.GTP.ser1-tRNA + 3 EF-Tu.GTP.serT-tRNA + 3 EF-Tu.GTP.serV-tRNA + 3 EF-Tu.GTP.thr1-tRNA + EF-Tu.GTP.thr2-tRNA + 4 EF-Tu.GTP.thr3-tRNA + 6 EF-Tu.GTP.trpT-tRNA + EF-Tu.GTP.tyr1-tRNA + 6 EF-Tu.GTP.val1-tRNA + 3 EF-Tu.GTP.val2-tRNA + EF-Tu.GTP.val3-tRNA + 1095 mg2 + rib_ini_b3581_1 -> rib_70_elo1_b3581_1_cplx. tl_elo_b3581_1_rib1, no gene assigned.
- 218 H2O + rib_70_elo1_b3581_1_cplx -> 218 EF-G.GDP + 218 EF-Tu.GDP + 27 ala1_tRNA + 10 ala2_tRNA + 11 arg1_tRNA + 2 argX_tRNA + 4 asn1_tRNA + 17 asp1_tRNA + 4 cysT_tRNA + fmet_tRNA + 7 gln1_tRNA + 6 gln2_tRNA + 10 glu1_tRNA + 16 gly1_tRNA + glyT_tRNA + 5 glyU_tRNA + 436 H+ + 5 hisR_tRNA + 16 ile1_tRNA + ile2_tRNA + 9 leu1_tRNA + leu2_tRNA + 10 leuU_tRNA + 2 leuZ_tRNA + 8 lys1_tRNA + 3 met1_tRNA + 1095 mg2 + 5 phe1_tRNA + 436 Phosphate + 4 pro1_tRNA + pro2_tRNA + proM_tRNA + rib_70_elo2_b3581_1_cplx + ser1_tRNA + 3 serT_tRNA + 3 serV_tRNA + 3 thr1_tRNA + thr2_tRNA + 4 thr3_tRNA + 6 trpT_tRNA + tyr1_tRNA + 6 val1_tRNA + 3 val2_tRNA + val3_tRNA. tl_elo_b3581_1_rib2, no gene assigned.
- 1314 EF-G.GTP + 168 EF-Tu.GTP.ala1-tRNA + 60 EF-Tu.GTP.ala2-tRNA + 66 EF-Tu.GTP.arg1-tRNA + 12 EF-Tu.GTP.argX-tRNA + 24 EF-Tu.GTP.asn1-tRNA + 102 EF-Tu.GTP.asp1-tRNA + 24 EF-Tu.GTP.cysT-tRNA + 42 EF-Tu.GTP.gln1-tRNA + 36 EF-Tu.GTP.gln2-tRNA + 60 EF-Tu.GTP.glu1-tRNA + 96 EF-Tu.GTP.gly1-tRNA + 6 EF-Tu.GTP.glyT-tRNA + 30 EF-Tu.GTP.glyU-tRNA + 30 EF-Tu.GTP.hisR-tRNA + 96 EF-Tu.GTP.ile1-tRNA + 6 EF-Tu.GTP.ile2-tRNA + 54 EF-Tu.GTP.leu1-tRNA + 6 EF-Tu.GTP.leu2-tRNA + 60 EF-Tu.GTP.leuU-tRNA + 12 EF-Tu.GTP.leuZ-tRNA + 48 EF-Tu.GTP.lys1-tRNA + 18 EF-Tu.GTP.met1-tRNA + 30 EF-Tu.GTP.phe1-tRNA + 24 EF-Tu.GTP.pro1-tRNA + 6 EF-Tu.GTP.pro2-tRNA + 6 EF-Tu.GTP.proM-tRNA + 6 EF-Tu.GTP.ser1-tRNA + 18 EF-Tu.GTP.serT-tRNA + 18 EF-Tu.GTP.serV-tRNA + 18 EF-Tu.GTP.thr1-tRNA + 6 EF-Tu.GTP.thr2-tRNA + 24 EF-Tu.GTP.thr3-tRNA + 36 EF-Tu.GTP.trpT-tRNA + 6 EF-Tu.GTP.tyr1-tRNA + 36 EF-Tu.GTP.val1-tRNA + 18 EF-Tu.GTP.val2-tRNA + 6 EF-Tu.GTP.val3-tRNA + 6570 mg2 + rib_ini_b3581_6 -> rib_70_elo1_b3581_6_cplx. tl_elo_b3581_6_rib1, no gene assigned.
- 1308 H2O + rib_70_elo1_b3581_6_cplx -> 1308 EF-G.GDP + 1308 EF-Tu.GDP + 162 ala1_tRNA + 60 ala2_tRNA + 66 arg1_tRNA + 12 argX_tRNA + 24 asn1_tRNA + 102 asp1_tRNA + 24 cysT_tRNA + 6 fmet_tRNA + 42 gln1_tRNA + 36 gln2_tRNA + 60 glu1_tRNA + 96 gly1_tRNA + 6 glyT_tRNA + 30 glyU_tRNA + 2616 H+ + 30 hisR_tRNA + 96 ile1_tRNA + 6 ile2_tRNA + 54 leu1_tRNA + 6 leu2_tRNA + 60 leuU_tRNA + 12 leuZ_tRNA + 48 lys1_tRNA + 18 met1_tRNA + 6570 mg2 + 30 phe1_tRNA + 2616 Phosphate + 24 pro1_tRNA + 6 pro2_tRNA + 6 proM_tRNA + rib_70_elo2_b3581_6_cplx + 6 ser1_tRNA + 18 serT_tRNA + 18 serV_tRNA + 18 thr1_tRNA + 6 thr2_tRNA + 24 thr3_tRNA + 36 trpT_tRNA + 6 tyr1_tRNA + 36 val1_tRNA + 18 val2_tRNA + 6 val3_tRNA. tl_elo_b3581_6_rib2, no gene assigned.
- 4560 EF-G.GTP + 368 EF-Tu.GTP.ala1-tRNA + 112 EF-Tu.GTP.ala2-tRNA + 240 EF-Tu.GTP.arg1-tRNA + 16 EF-Tu.GTP.argW-tRNA + 96 EF-Tu.GTP.argX-tRNA + 80 EF-Tu.GTP.asn1-tRNA + 288 EF-Tu.GTP.asp1-tRNA + 64 EF-Tu.GTP.cysT-tRNA + 112 EF-Tu.GTP.gln1-tRNA + 64 EF-Tu.GTP.gln2-tRNA + 368 EF-Tu.GTP.glu1-tRNA + 208 EF-Tu.GTP.gly1-tRNA + 32 EF-Tu.GTP.glyT-tRNA + 64 EF-Tu.GTP.glyU-tRNA + 80 EF-Tu.GTP.hisR-tRNA + 272 EF-Tu.GTP.ile1-tRNA + 16 EF-Tu.GTP.ile2-tRNA + 256 EF-Tu.GTP.leu1-tRNA + 96 EF-Tu.GTP.leuU-tRNA + 16 EF-Tu.GTP.leuZ-tRNA + 208 EF-Tu.GTP.lys1-tRNA + 160 EF-Tu.GTP.met1-tRNA + 208 EF-Tu.GTP.phe1-tRNA + 96 EF-Tu.GTP.pro1-tRNA + 48 EF-Tu.GTP.proL-tRNA + 16 EF-Tu.GTP.proM-tRNA + 48 EF-Tu.GTP.ser1-tRNA + 16 EF-Tu.GTP.ser2-tRNA + 48 EF-Tu.GTP.ser3-tRNA + 48 EF-Tu.GTP.serT-tRNA + 112 EF-Tu.GTP.serV-tRNA + 128 EF-Tu.GTP.thr1-tRNA + 16 EF-Tu.GTP.thr2-tRNA + 16 EF-Tu.GTP.thr3-tRNA + 16 EF-Tu.GTP.thrU-tRNA + 144 EF-Tu.GTP.trpT-tRNA + 96 EF-Tu.GTP.tyr1-tRNA + 112 EF-Tu.GTP.val1-tRNA + 112 EF-Tu.GTP.val2-tRNA + 64 EF-Tu.GTP.val3-tRNA + 22800 mg2 + rib_ini_b3582_16 -> rib_70_elo1_b3582_16_cplx. tl_elo_b3582_16_rib1, no gene assigned.
- 4544 H2O + rib_70_elo1_b3582_16_cplx -> 4544 EF-G.GDP + 4544 EF-Tu.GDP + 368 ala1_tRNA + 112 ala2_tRNA + 240 arg1_tRNA + 16 argW_tRNA + 96 argX_tRNA + 80 asn1_tRNA + 288 asp1_tRNA + 48 cysT_tRNA + 16 fmet_tRNA + 112 gln1_tRNA + 64 gln2_tRNA + 368 glu1_tRNA + 208 gly1_tRNA + 32 glyT_tRNA + 64 glyU_tRNA + 9088 H+ + 80 hisR_tRNA + 272 ile1_tRNA + 16 ile2_tRNA + 256 leu1_tRNA + 96 leuU_tRNA + 16 leuZ_tRNA + 208 lys1_tRNA + 160 met1_tRNA + 22800 mg2 + 208 phe1_tRNA + 9088 Phosphate + 96 pro1_tRNA + 48 proL_tRNA + 16 proM_tRNA + rib_70_elo2_b3582_16_cplx + 48 ser1_tRNA + 16 ser2_tRNA + 48 ser3_tRNA + 48 serT_tRNA + 112 serV_tRNA + 128 thr1_tRNA + 16 thr2_tRNA + 16 thr3_tRNA + 16 thrU_tRNA + 144 trpT_tRNA + 96 tyr1_tRNA + 112 val1_tRNA + 112 val2_tRNA + 64 val3_tRNA. tl_elo_b3582_16_rib2, no gene assigned.
- 285 EF-G.GTP + 23 EF-Tu.GTP.ala1-tRNA + 7 EF-Tu.GTP.ala2-tRNA + 15 EF-Tu.GTP.arg1-tRNA + EF-Tu.GTP.argW-tRNA + 6 EF-Tu.GTP.argX-tRNA + 5 EF-Tu.GTP.asn1-tRNA + 18 EF-Tu.GTP.asp1-tRNA + 4 EF-Tu.GTP.cysT-tRNA + 7 EF-Tu.GTP.gln1-tRNA + 4 EF-Tu.GTP.gln2-tRNA + 23 EF-Tu.GTP.glu1-tRNA + 13 EF-Tu.GTP.gly1-tRNA + 2 EF-Tu.GTP.glyT-tRNA + 4 EF-Tu.GTP.glyU-tRNA + 5 EF-Tu.GTP.hisR-tRNA + 17 EF-Tu.GTP.ile1-tRNA + EF-Tu.GTP.ile2-tRNA + 16 EF-Tu.GTP.leu1-tRNA + 6 EF-Tu.GTP.leuU-tRNA + EF-Tu.GTP.leuZ-tRNA + 13 EF-Tu.GTP.lys1-tRNA + 10 EF-Tu.GTP.met1-tRNA + 13 EF-Tu.GTP.phe1-tRNA + 6 EF-Tu.GTP.pro1-tRNA + 3 EF-Tu.GTP.proL-tRNA + EF-Tu.GTP.proM-tRNA + 3 EF-Tu.GTP.ser1-tRNA + EF-Tu.GTP.ser2-tRNA + 3 EF-Tu.GTP.ser3-tRNA + 3 EF-Tu.GTP.serT-tRNA + 7 EF-Tu.GTP.serV-tRNA + 8 EF-Tu.GTP.thr1-tRNA + EF-Tu.GTP.thr2-tRNA + EF-Tu.GTP.thr3-tRNA + EF-Tu.GTP.thrU-tRNA + 9 EF-Tu.GTP.trpT-tRNA + 6 EF-Tu.GTP.tyr1-tRNA + 7 EF-Tu.GTP.val1-tRNA + 7 EF-Tu.GTP.val2-tRNA + 4 EF-Tu.GTP.val3-tRNA + 1425 mg2 + rib_ini_b3582_1 -> rib_70_elo1_b3582_1_cplx. tl_elo_b3582_1_rib1, no gene assigned.
- 284 H2O + rib_70_elo1_b3582_1_cplx -> 284 EF-G.GDP + 284 EF-Tu.GDP + 23 ala1_tRNA + 7 ala2_tRNA + 15 arg1_tRNA + argW_tRNA + 6 argX_tRNA + 5 asn1_tRNA + 18 asp1_tRNA + 3 cysT_tRNA + fmet_tRNA + 7 gln1_tRNA + 4 gln2_tRNA + 23 glu1_tRNA + 13 gly1_tRNA + 2 glyT_tRNA + 4 glyU_tRNA + 568 H+ + 5 hisR_tRNA + 17 ile1_tRNA + ile2_tRNA + 16 leu1_tRNA + 6 leuU_tRNA + leuZ_tRNA + 13 lys1_tRNA + 10 met1_tRNA + 1425 mg2 + 13 phe1_tRNA + 568 Phosphate + 6 pro1_tRNA + 3 proL_tRNA + proM_tRNA + rib_70_elo2_b3582_1_cplx + 3 ser1_tRNA + ser2_tRNA + 3 ser3_tRNA + 3 serT_tRNA + 7 serV_tRNA + 8 thr1_tRNA + thr2_tRNA + thr3_tRNA + thrU_tRNA + 9 trpT_tRNA + 6 tyr1_tRNA + 7 val1_tRNA + 7 val2_tRNA + 4 val3_tRNA. tl_elo_b3582_1_rib2, no gene assigned.
- 2280 EF-G.GTP + 184 EF-Tu.GTP.ala1-tRNA + 56 EF-Tu.GTP.ala2-tRNA + 120 EF-Tu.GTP.arg1-tRNA + 8 EF-Tu.GTP.argW-tRNA + 48 EF-Tu.GTP.argX-tRNA + 40 EF-Tu.GTP.asn1-tRNA + 144 EF-Tu.GTP.asp1-tRNA + 32 EF-Tu.GTP.cysT-tRNA + 56 EF-Tu.GTP.gln1-tRNA + 32 EF-Tu.GTP.gln2-tRNA + 184 EF-Tu.GTP.glu1-tRNA + 104 EF-Tu.GTP.gly1-tRNA + 16 EF-Tu.GTP.glyT-tRNA + 32 EF-Tu.GTP.glyU-tRNA + 40 EF-Tu.GTP.hisR-tRNA + 136 EF-Tu.GTP.ile1-tRNA + 8 EF-Tu.GTP.ile2-tRNA + 128 EF-Tu.GTP.leu1-tRNA + 48 EF-Tu.GTP.leuU-tRNA + 8 EF-Tu.GTP.leuZ-tRNA + 104 EF-Tu.GTP.lys1-tRNA + 80 EF-Tu.GTP.met1-tRNA + 104 EF-Tu.GTP.phe1-tRNA + 48 EF-Tu.GTP.pro1-tRNA + 24 EF-Tu.GTP.proL-tRNA + 8 EF-Tu.GTP.proM-tRNA + 24 EF-Tu.GTP.ser1-tRNA + 8 EF-Tu.GTP.ser2-tRNA + 24 EF-Tu.GTP.ser3-tRNA + 24 EF-Tu.GTP.serT-tRNA + 56 EF-Tu.GTP.serV-tRNA + 64 EF-Tu.GTP.thr1-tRNA + 8 EF-Tu.GTP.thr2-tRNA + 8 EF-Tu.GTP.thr3-tRNA + 8 EF-Tu.GTP.thrU-tRNA + 72 EF-Tu.GTP.trpT-tRNA + 48 EF-Tu.GTP.tyr1-tRNA + 56 EF-Tu.GTP.val1-tRNA + 56 EF-Tu.GTP.val2-tRNA + 32 EF-Tu.GTP.val3-tRNA + 11400 mg2 + rib_ini_b3582_8 -> rib_70_elo1_b3582_8_cplx. tl_elo_b3582_8_rib1, no gene assigned.
- 2272 H2O + rib_70_elo1_b3582_8_cplx -> 2272 EF-G.GDP + 2272 EF-Tu.GDP + 184 ala1_tRNA + 56 ala2_tRNA + 120 arg1_tRNA + 8 argW_tRNA + 48 argX_tRNA + 40 asn1_tRNA + 144 asp1_tRNA + 24 cysT_tRNA + 8 fmet_tRNA + 56 gln1_tRNA + 32 gln2_tRNA + 184 glu1_tRNA + 104 gly1_tRNA + 16 glyT_tRNA + 32 glyU_tRNA + 4544 H+ + 40 hisR_tRNA + 136 ile1_tRNA + 8 ile2_tRNA + 128 leu1_tRNA + 48 leuU_tRNA + 8 leuZ_tRNA + 104 lys1_tRNA + 80 met1_tRNA + 11400 mg2 + 104 phe1_tRNA + 4544 Phosphate + 48 pro1_tRNA + 24 proL_tRNA + 8 proM_tRNA + rib_70_elo2_b3582_8_cplx + 24 ser1_tRNA + 8 ser2_tRNA + 24 ser3_tRNA + 24 serT_tRNA + 56 serV_tRNA + 64 thr1_tRNA + 8 thr2_tRNA + 8 thr3_tRNA + 8 thrU_tRNA + 72 trpT_tRNA + 48 tyr1_tRNA + 56 val1_tRNA + 56 val2_tRNA + 32 val3_tRNA. tl_elo_b3582_8_rib2, no gene assigned.
- 2990 EF-G.GTP + 156 EF-Tu.GTP.ala1-tRNA + 208 EF-Tu.GTP.ala2-tRNA + 91 EF-Tu.GTP.arg1-tRNA + 13 EF-Tu.GTP.argW-tRNA + 13 EF-Tu.GTP.argX-tRNA + 91 EF-Tu.GTP.asn1-tRNA + 130 EF-Tu.GTP.asp1-tRNA + 26 EF-Tu.GTP.cysT-tRNA + 78 EF-Tu.GTP.gln1-tRNA + 52 EF-Tu.GTP.gln2-tRNA + 221 EF-Tu.GTP.glu1-tRNA + 182 EF-Tu.GTP.gly1-tRNA + 39 EF-Tu.GTP.glyU-tRNA + 156 EF-Tu.GTP.hisR-tRNA + 117 EF-Tu.GTP.ile1-tRNA + 13 EF-Tu.GTP.ile2-tRNA + 130 EF-Tu.GTP.leu1-tRNA + 78 EF-Tu.GTP.leuU-tRNA + 13 EF-Tu.GTP.leuW-tRNA + 13 EF-Tu.GTP.leuZ-tRNA + 104 EF-Tu.GTP.lys1-tRNA + 78 EF-Tu.GTP.met1-tRNA + 65 EF-Tu.GTP.phe1-tRNA + 52 EF-Tu.GTP.pro1-tRNA + 26 EF-Tu.GTP.pro2-tRNA + 52 EF-Tu.GTP.proL-tRNA + 13 EF-Tu.GTP.proM-tRNA + 26 EF-Tu.GTP.ser1-tRNA + 26 EF-Tu.GTP.ser2-tRNA + 26 EF-Tu.GTP.ser3-tRNA + 13 EF-Tu.GTP.serT-tRNA + 52 EF-Tu.GTP.serV-tRNA + 117 EF-Tu.GTP.thr1-tRNA + 52 EF-Tu.GTP.thr3-tRNA + 13 EF-Tu.GTP.thrU-tRNA + 65 EF-Tu.GTP.trpT-tRNA + 143 EF-Tu.GTP.tyr1-tRNA + 208 EF-Tu.GTP.val1-tRNA + 26 EF-Tu.GTP.val2-tRNA + 13 EF-Tu.GTP.val3-tRNA + 14950 mg2 + rib_ini_b3583_13 -> rib_70_elo1_b3583_13_cplx. tl_elo_b3583_13_rib1, no gene assigned.
- 2977 H2O + rib_70_elo1_b3583_13_cplx -> 2977 EF-G.GDP + 2977 EF-Tu.GDP + 156 ala1_tRNA + 208 ala2_tRNA + 91 arg1_tRNA + 13 argW_tRNA + 13 argX_tRNA + 91 asn1_tRNA + 130 asp1_tRNA + 26 cysT_tRNA + 13 fmet_tRNA + 65 gln1_tRNA + 52 gln2_tRNA + 221 glu1_tRNA + 182 gly1_tRNA + 39 glyU_tRNA + 5954 H+ + 156 hisR_tRNA + 117 ile1_tRNA + 13 ile2_tRNA + 130 leu1_tRNA + 78 leuU_tRNA + 13 leuW_tRNA + 13 leuZ_tRNA + 104 lys1_tRNA + 78 met1_tRNA + 14950 mg2 + 65 phe1_tRNA + 5954 Phosphate + 52 pro1_tRNA + 26 pro2_tRNA + 52 proL_tRNA + 13 proM_tRNA + rib_70_elo2_b3583_13_cplx + 26 ser1_tRNA + 26 ser2_tRNA + 26 ser3_tRNA + 13 serT_tRNA + 52 serV_tRNA + 117 thr1_tRNA + 52 thr3_tRNA + 13 thrU_tRNA + 65 trpT_tRNA + 143 tyr1_tRNA + 208 val1_tRNA + 26 val2_tRNA + 13 val3_tRNA. tl_elo_b3583_13_rib2, no gene assigned.
- 230 EF-G.GTP + 12 EF-Tu.GTP.ala1-tRNA + 16 EF-Tu.GTP.ala2-tRNA + 7 EF-Tu.GTP.arg1-tRNA + EF-Tu.GTP.argW-tRNA + EF-Tu.GTP.argX-tRNA + 7 EF-Tu.GTP.asn1-tRNA + 10 EF-Tu.GTP.asp1-tRNA + 2 EF-Tu.GTP.cysT-tRNA + 6 EF-Tu.GTP.gln1-tRNA + 4 EF-Tu.GTP.gln2-tRNA + 17 EF-Tu.GTP.glu1-tRNA + 14 EF-Tu.GTP.gly1-tRNA + 3 EF-Tu.GTP.glyU-tRNA + 12 EF-Tu.GTP.hisR-tRNA + 9 EF-Tu.GTP.ile1-tRNA + EF-Tu.GTP.ile2-tRNA + 10 EF-Tu.GTP.leu1-tRNA + 6 EF-Tu.GTP.leuU-tRNA + EF-Tu.GTP.leuW-tRNA + EF-Tu.GTP.leuZ-tRNA + 8 EF-Tu.GTP.lys1-tRNA + 6 EF-Tu.GTP.met1-tRNA + 5 EF-Tu.GTP.phe1-tRNA + 4 EF-Tu.GTP.pro1-tRNA + 2 EF-Tu.GTP.pro2-tRNA + 4 EF-Tu.GTP.proL-tRNA + EF-Tu.GTP.proM-tRNA + 2 EF-Tu.GTP.ser1-tRNA + 2 EF-Tu.GTP.ser2-tRNA + 2 EF-Tu.GTP.ser3-tRNA + EF-Tu.GTP.serT-tRNA + 4 EF-Tu.GTP.serV-tRNA + 9 EF-Tu.GTP.thr1-tRNA + 4 EF-Tu.GTP.thr3-tRNA + EF-Tu.GTP.thrU-tRNA + 5 EF-Tu.GTP.trpT-tRNA + 11 EF-Tu.GTP.tyr1-tRNA + 16 EF-Tu.GTP.val1-tRNA + 2 EF-Tu.GTP.val2-tRNA + EF-Tu.GTP.val3-tRNA + 1150 mg2 + rib_ini_b3583_1 -> rib_70_elo1_b3583_1_cplx. tl_elo_b3583_1_rib1, no gene assigned.
- 229 H2O + rib_70_elo1_b3583_1_cplx -> 229 EF-G.GDP + 229 EF-Tu.GDP + 12 ala1_tRNA + 16 ala2_tRNA + 7 arg1_tRNA + argW_tRNA + argX_tRNA + 7 asn1_tRNA + 10 asp1_tRNA + 2 cysT_tRNA + fmet_tRNA + 5 gln1_tRNA + 4 gln2_tRNA + 17 glu1_tRNA + 14 gly1_tRNA + 3 glyU_tRNA + 458 H+ + 12 hisR_tRNA + 9 ile1_tRNA + ile2_tRNA + 10 leu1_tRNA + 6 leuU_tRNA + leuW_tRNA + leuZ_tRNA + 8 lys1_tRNA + 6 met1_tRNA + 1150 mg2 + 5 phe1_tRNA + 458 Phosphate + 4 pro1_tRNA + 2 pro2_tRNA + 4 proL_tRNA + proM_tRNA + rib_70_elo2_b3583_1_cplx + 2 ser1_tRNA + 2 ser2_tRNA + 2 ser3_tRNA + serT_tRNA + 4 serV_tRNA + 9 thr1_tRNA + 4 thr3_tRNA + thrU_tRNA + 5 trpT_tRNA + 11 tyr1_tRNA + 16 val1_tRNA + 2 val2_tRNA + val3_tRNA. tl_elo_b3583_1_rib2, no gene assigned.